Organism: Mus musculus
Category: Metabolic
Propagated by homology from PW023984

## Summary
A triglyceride (TG, triacylglycerol, TAG, or triacylglyceride) is an ester derived from glycerol and three fatty acids. Triglycerides are the main constituents of body fat in humans and other animals, as well as vegetable fat. They are also present in the blood to enable the bidirectional transference of adipose fat and blood glucose from the liver, and are a major component of human skin oils. (Wikipedia) De novo biosynthesis of triglycerides is also known as the phosphatidic acid pathway, and it is mainly associated with the liver and adipose tissue. All membrane-localized enzymes are coloured dark green in the image. First, dihydroxyacetone phosphate (or glycerone phosphate) from glycolysis is used by the cytosolic enzyme glycerol-3-phosphate dehydrogenase [NAD(+)] to synthesize sn-glycerol 3-phosphate. Second, the mitochondrial outer membrane enzyme glycerol-3-phosphate acyltransferase esterifies an acyl-group to the sn-1 position of sn-glycerol 3-phosphate to form 1-acyl-sn-glycerol 3-phosphate (lysophosphatidic acid or LPA). The next three steps are localized to the endoplasmic reticulum membrane. The enzyme 1-acyl-sn-glycerol-3-phosphate acyltransferase converts LPA into phosphatidic acid (1,2-diacyl-sn-glycerol 3-phosphate) by esterifying an acyl-group to the sn-2 position of the glycerol backbone. Next, magnesium-dependent phosphatidate phosphatase catalyzes the conversion of phosphatidic acid into diacylglycerol. Last, the enzyme diacylglycerol O-acyltransferase synthesizes triacylglycerol from diacylglycerol and a fatty acyl-CoA.

## Reactions among these elements
1. Dihydroxyacetone phosphate + NADH => Glycerol 3-phosphate + NAD; catalysed by Glycerol-3-phosphate dehydrogenase [NAD(+)], cytoplasmic (Gpd1)
2. Meadoyl-CoA + Glycerol 3-phosphate => Coenzyme A + LysoPA(20:3(5Z,8Z,11Z)/0:0); catalysed by Glycerol-3-phosphate acyltransferase (Gpam)
3. LysoPA(20:3(5Z,8Z,11Z)/0:0) + Myristoleoyl-CoA => Coenzyme A + PA(20:3(5Z,8Z,11Z)/14:1(9Z)); catalysed by 1-Acyl-sn-glycerol-3-phosphate acyltransferase
4. PA(20:3(5Z,8Z,11Z)/14:1(9Z)) + Water => DG(20:3(5Z,8Z,11Z)/14:1(9Z)/0:0) + Phosphate; catalysed by Phosphatidate phosphatase
5. DG(20:3(5Z,8Z,11Z)/14:1(9Z)/0:0) + Stearidonoyl-CoA => TG(20:3(5Z,8Z,11Z)/14:1(9Z)/18:4(6Z,9Z,12Z,15Z)) + Coenzyme A; catalysed by Diacylglycerol O-acyltransferase

## Proteins
Glycerol-3-phosphate dehydrogenase [NAD(+)], cytoplasmic (Gpd1, P13707); Glycerol-3-phosphate dehydrogenase [NAD(+)], cytoplasmic (Gpd1, Q5DTS5); Glycerol-3-phosphate acyltransferase; 1-acyl-sn-glycerol-3-phosphate acyltransferase

## Genes in the diagram
Gpam, Agpat1, Lpin1, Dgat1

## Metabolites
Coenzyme A; DG(20:3(5Z,8Z,11Z)/14:1(9Z)/0:0); Dihydroxyacetone phosphate; Glycerol 3-phosphate; Hydrogen Ion; LysoPA(20:3(5Z,8Z,11Z)/0:0); Meadoyl-CoA; Myristoleoyl-CoA; NAD; NADH; PA(20:3(5Z,8Z,11Z)/14:1(9Z)); Phosphate; Stearidonoyl-CoA; TG(20:3(5Z,8Z,11Z)/14:1(9Z)/18:4(6Z,9Z,12Z,15Z)); Water

Pathway: De Novo Triacylglycerol Biosynthesis TG(20:3(5Z,8Z,11Z)/14:1(9Z)/18:4(6Z,9Z,12Z,15Z)) (PW138206)